# RNA degradation - Salmonella enterica subsp. enterica serovar Gallinarum/pullorum CDC1983-67
KEGG pathway sega03018
Organism: Salmonella enterica subsp. enterica serovar Gallinarum/pullorum CDC1983-67 (Prokaryotes > Bacteria > Enterobacteria > Salmonella)
Projected from a reference pathway through KEGG orthologs, so not all of it need apply to this organism.
Class: Genetic Information Processing > Folding, sorting and degradation

[Genes]
- SPUCDC_3000: hypothetical protein [K08311; EC 3.6.1.-]
- rne (SPUCDC_0986): ribonuclease E [K08300; EC 3.1.26.12]
- rhlB (SPUCDC_3497): putative ATP-dependent RNA helicase [K03732; EC 5.6.2.7]
- eno (SPUCDC_2940): Enolase [K01689; EC 4.2.1.11]
- pnp (SPUCDC_3277): polynucleotide phosphorylase [K00962; EC 2.7.7.8]
- rhlE (SPUCDC_2142): putative ATP-dependent RNA helicase rhlE [K11927; EC 5.6.2.7]
- vacB (SPUCDC_4344): ribonuclease R (RNase R) [K12573; EC 3.1.13.1]
- deaD (SPUCDC_3275): ATP-dependent RNA helicase [K05592; EC 5.6.2.7]
- recQ (SPUCDC_3460): ATP-dependent DNA helicase [K03654; EC 5.6.2.4]
- rho (SPUCDC_3495): transcription termination factor [K03628]
- pfkA (SPUCDC_3588): 6-phosphofructokinase [K00850; EC 2.7.1.11]
- dnaK (SPUCDC_0012): DnaK protein (heat shock protein 70) [K04043]
- mopA (SPUCDC_4309): GroEL protein [K04077; EC 5.6.1.7]
- hfq (SPUCDC_4337): host factor-I protein(HF-I) [K03666]
- ppk (SPUCDC_0376): Polyphosphate kinase [K00937; EC 2.7.4.1]
- pcnB (SPUCDC_0200): polyA polymerase [K00970; EC 2.7.7.19]
